One carbon pool by folate in Flavonifractor sp. An10 (metagenomic species pangenome msp_0276)
Subsystem of Gut microbiome atlas model msp_0276, a genome-scale metabolic model of Flavonifractor sp. An10 (metagenomic species pangenome msp_0276). It holds 17 reactions.
The model file names no subsystems; reactions are grouped by the subsystem or pathway that their identifiers have in BiGG, VMH, KEGG or MetaCyc, so a group may be only a fragment of its pathway.

1. 5,6,7,8-Tetrahydrofolate:NAD+ oxidoreductase, EC 1.5.1.3
   NADH + H+ + Dihydrofolate -> NAD + Tetrahydrofolate  (cytosol)

2. Formate:tetrahydrofolate ligase (ADP-forming), EC 3.5.4.9, 6.3.4.3
   ATP + Formate + Tetrahydrofolate -> ADP + Phosphate + 10-Formyltetrahydrofolate  (cytosol)

3. 5,10-Methenyltetrahydrofolate 5-hydrolase(decyclizing), EC 3.5.4.9, 6.3.4.3
   H2O + 5-10-Methenyltetrahydrofolate <-> H+ + 10-Formyltetrahydrofolate  (cytosol)

4. 10-Formyltetrahydrofolate:L-methionyl-tRNA N-formyltransferase, EC 2.1.2.9
   10-Formyltetrahydrofolate + L-Methionyl-tRNA -> H+ + Tetrahydrofolate + N-Formylmethionyl-tRNA  (cytosol)

5. dihydrofolate reductase, EC 1.5.1.3
   2 NADP + Tetrahydrofolate -> 2 NADPH + 2 H+ + Folate  (cytosol)

6. 5,6,7,8-Tetrahydrofolate:NAD+ oxidoreductase, EC 1.5.1.3
   2 NAD + Tetrahydrofolate <-> 2 NADH + 2 H+ + Folate  (cytosol)

7. 5,6,7,8-Tetrahydrofolate:NADP+ oxidoreductase, EC 1.5.1.3
   NADPH + H+ + Dihydrofolate -> NADP + Tetrahydrofolate  (cytosol)

8. 5,10-methylenetetrahydrofolate:NADP+ oxidoreductase, EC 1.5.1.5
   NADP + 5-10-Methylenetetrahydrofolate <-> NADPH + 5-10-Methenyltetrahydrofolate  (cytosol)

9. S-Aminomethyldihydrolipoylprotein:(6S)-tetrahydrofolate, EC 2.1.2.10
   H2O + 5-10-Methenyltetrahydrofolate <-> H+ + 5-Formyltetrahydrofolate  (cytosol)

10. 5-Formyltetrahydrofolate cyclo-ligase (ADP-forming), EC 6.3.3.2
   ATP + 5-Formyltetrahydrofolate -> ADP + Phosphate + 5-10-Methenyltetrahydrofolate  (cytosol)

11. rxn03005, EC 2.1.2.2
   H2O + 5-10-Methenyltetrahydrofolate + GAR -> 2 H+ + Tetrahydrofolate + N-Formyl-GAR  (cytosol)

12. 5-Formyltetrahydrofolate:L-glutamate N-formiminotransferase, EC 2.1.2.5
   L-Glutamate + 5-Formyltetrahydrofolate -> H+ + Tetrahydrofolate + N-Formyl-L-glutamate  (cytosol)

13. 5-methyltetrahydrofolate:NADP+ oxidoreductase, EC 1.5.1.20, 1.7.99.5
   NADPH + H+ + 5-10-Methylenetetrahydrofolate -> NADP + 5-Methyltetrahydrofolate  (cytosol)

14. Dihydrofolate:NAD+ oxidoreductase, EC 1.5.1.3
   NAD + Dihydrofolate -> NADH + H+ + Folate  (cytosol)

15. Dihydrofolate:NADP+ oxidoreductase, EC 1.5.1.3
   NADP + Dihydrofolate -> NADPH + H+ + Folate  (cytosol)

16. 5-Formiminotetrahydrofolate ammonia-lyase (cyclizing), EC 4.3.1.4
   2 H+ + 5-Formiminotetrahydrofolate -> NH3 + 5-10-Methenyltetrahydrofolate  (cytosol)

17. 5-methyltetrahydrofolate:NAD+ oxidoreductase, EC 1.5.1.20
   NADH + H+ + 5-10-Methylenetetrahydrofolate -> NAD + 5-Methyltetrahydrofolate  (cytosol)